GCA_000018045.1 (dienerlab/2026_strain_course): PWY-8187
Organism: an organism or community that the file does not name
10 reactions and 6 genes.

reaction | equation | compartment | EC | gene rule | PMID
rxn00395_c0: L-Arginine iminohydrolase | H2O + L-Arginine → NH3 + Citrulline | cytosol | 3.5.3.6 | CP000822_1_2960 | -
rxn00467_c0: L-Ornithine:2-oxo-acid aminotransferase | 2-Oxoglutarate + Ornithine ⇌ L-Glutamate + L-Glutamate5-semialdehyde | cytosol | 2.6.1.13 | CP000822_1_3726 | -
rxn02374_c0: L-glutamate 5-semialdehyde dehydratase (spontaneous) | L-Glutamate5-semialdehyde → H2O + H+ + 1-Pyrroline-5-carboxylate | cytosol | - | - | -
rxn00929_c0: L-Proline:NAD+ 5-oxidoreductase | 2 H+ + NADH + 1-Pyrroline-5-carboxylate → NAD + L-Proline | cytosol | 1.5.1.2 | CP000822_1_2313 | -
rxn13741_c0: proline oxidase | L-Proline + Ubiquinone-8 → H+ + 1-Pyrroline-5-carboxylate + Ubiquinol-8 | cytosol | 1.5.5.2 | CP000822_1_1693 or CP000822_1_2313 | -
rxn00931_c0: L-Proline:NADP+ 5-oxidoreductase | 2 H+ + NADPH + 1-Pyrroline-5-carboxylate → NADP + L-Proline | cytosol | 1.5.1.2 | CP000822_1_2313 | -
rxn00468_c0: L-ornithine:2-oxoglutarate aminotransferase | 2-Oxoglutarate + Ornithine → H2O + H+ + L-Glutamate + 3,4-Dihydro-2H-Pyrrole-2-carboxylate | cytosol | 2.6.1.13 | CP000822_1_3726 | -
rxn01019_c0: Carbamoyl-phosphate:L-ornithine carbamoyltransferase | Carbamoylphosphate + Ornithine → Phosphate + H+ + Citrulline | cytosol | 2.1.3.3 | CP000822_1_2958 or CP000822_1_2962 | -
rxn02356_c0: trans-4-Hydroxy-L-proline:NAD+ 5-oxidoreductase | NAD + trans-4-Hydroxy-L-proline → 2 H+ + NADH + 3-Hydroxy-L-1-pyrroline-5-carboxylate | cytosol | 1.5.1.2 | CP000822_1_2313 | -
rxn02358_c0: trans-4-Hydroxy-L-proline:NADP+ 5-oxidoreductase | NADP + trans-4-Hydroxy-L-proline → 2 H+ + NADPH + 3-Hydroxy-L-1-pyrroline-5-carboxylate | cytosol | 1.5.1.2 | CP000822_1_2313 | -

Genes: CP000822_1_2960, CP000822_1_3726, CP000822_1_2313, CP000822_1_2958, CP000822_1_2962, CP000822_1_1693